Biosynthesis of nucleotide sugars - Polaromonas vacuolata
KEGG pathway pvac01250
Organism: Polaromonas vacuolata (Prokaryotes > Bacteria > Betaproteobacteria > Polaromonas)
The steps and any description are KEGG's general ones. This genome's genes are matched to them by orthology.
Class: Pathway map

## UDP-MurNAc biosynthesis, Fru-6P => UDP-MurNAc (module M00995, complete in this genome)
Step 1: D-Fructose 6-phosphate => D-Glucosamine 6-phosphate. L-Glutamine + D-Fructose 6-phosphate <=> L-Glutamate + D-Glucosamine 6-phosphate (R00768, EC 2.6.1.16). Catalysed by glutamine---fructose-6-phosphate transaminase (isomerizing): glmS_1 (HC248_01208), glmS_2 (HC248_02996).
Step 2: D-Glucosamine 6-phosphate => alpha-D-Glucosamine 1-phosphate. alpha-D-Glucosamine 1-phosphate <=> D-Glucosamine 6-phosphate (R02060, EC 5.4.2.10). Catalysed by phosphoglucosamine mutase: glmM (HC248_02147).
Step 3: alpha-D-Glucosamine 1-phosphate => N-Acetyl-alpha-D-glucosamine 1-phosphate. Acetyl-CoA + alpha-D-Glucosamine 1-phosphate <=> CoA + N-Acetyl-alpha-D-glucosamine 1-phosphate (R05332, EC 2.3.1.157). Catalysed by bifunctional UDP-N-acetylglucosamine pyrophosphorylase / glucosamine-1-phosphate N-acetyltransferase: glmU (HC248_02998).
Step 4: N-Acetyl-alpha-D-glucosamine 1-phosphate => UDP-N-acetyl-alpha-D-glucosamine. UTP + N-Acetyl-alpha-D-glucosamine 1-phosphate <=> Diphosphate + UDP-N-acetyl-alpha-D-glucosamine (R00416, EC 2.7.7.23). Catalysed by bifunctional UDP-N-acetylglucosamine pyrophosphorylase / glucosamine-1-phosphate N-acetyltransferase: glmU.
Step 5: UDP-N-acetyl-alpha-D-glucosamine => UDP-N-acetyl-3-(1-carboxyvinyl)-D-glucosamine. Phosphoenolpyruvate + UDP-N-acetyl-alpha-D-glucosamine <=> UDP-N-acetyl-3-(1-carboxyvinyl)-D-glucosamine + Orthophosphate (R00660, EC 2.5.1.7). Catalysed by UDP-N-acetylglucosamine 1-carboxyvinyltransferase: murA (HC248_02913).
Step 6: UDP-N-acetyl-3-(1-carboxyvinyl)-D-glucosamine => UDP-N-acetylmuramate. UDP-N-acetylmuramate + NAD+ <=> UDP-N-acetyl-3-(1-carboxyvinyl)-D-glucosamine + NADH + H+ (R03191, EC 1.3.1.98). Catalysed by UDP-N-acetylmuramate dehydrogenase: murB (HC248_02655). Alternatively: UDP-N-acetylmuramate + NADP+ <=> UDP-N-acetyl-3-(1-carboxyvinyl)-D-glucosamine + NADPH + H+ (R03192, EC 1.3.1.98). Catalysed by UDP-N-acetylmuramate dehydrogenase: murB.

## ADP-LDmanHep biosynthesis, sedoheptulose-7P => ADP-LDmanHep (module M00064, complete in this genome)
Step 1: Sedoheptulose 7-phosphate <=> D-glycero-beta-D-manno-Heptose 7-phosphate (R05645, EC 5.3.1.28). Catalysed by D-sedoheptulose 7-phosphate isomerase: gmhA (HC248_00257).
Step 2: D-glycero-beta-D-manno-Heptose 7-phosphate => D-glycero-beta-D-manno-Heptose 1,7-bisphosphate. ATP + D-glycero-beta-D-manno-Heptose 7-phosphate <=> ADP + D-glycero-beta-D-manno-Heptose 1,7-bisphosphate (R05646, EC 2.7.1.167). Catalysed by D-glycero-beta-D-manno-heptose-7-phosphate kinase: rfaE (HC248_00817).
Step 3: D-glycero-beta-D-manno-Heptose 1,7-bisphosphate => D-glycero-beta-D-manno-Heptose 1-phosphate. D-glycero-beta-D-manno-Heptose 1,7-bisphosphate + H2O <=> D-glycero-beta-D-manno-Heptose 1-phosphate + Orthophosphate (R05647, EC 3.1.3.82). Catalysed by D-glycero-D-manno-heptose 1,7-bisphosphate phosphatase: HC248_03122.
Step 4: D-glycero-beta-D-manno-Heptose 1-phosphate => ADP-D-glycero-beta-D-manno-heptose. ATP + D-glycero-beta-D-manno-Heptose 1-phosphate <=> Diphosphate + ADP-D-glycero-beta-D-manno-heptose (R05644, EC 2.7.7.70). Catalysed by D-glycero-beta-D-manno-heptose 1-phosphate adenylyltransferase: HC248_03462.
Step 5: ADP-D-glycero-beta-D-manno-heptose <=> ADP-L-glycero-beta-D-manno-heptose (R05176, EC 5.1.3.20). Catalysed by ADP-L-glycero-D-manno-heptose 6-epimerase: hldD (HC248_00816).

## CMP-KDO biosynthesis, ribulose-5P => CMP-KDO (module M00063, complete in this genome)
Step 1: D-Ribulose 5-phosphate => D-Arabinose 5-phosphate. D-Arabinose 5-phosphate <=> D-Ribulose 5-phosphate (R01530, EC 5.3.1.13). Catalysed by arabinose-5-phosphate isomerase: kdsD_2 (HC248_03530).
Step 2: D-Arabinose 5-phosphate => 3-Deoxy-D-manno-octulosonate 8-phosphate. 3-Deoxy-D-manno-octulosonate 8-phosphate + Orthophosphate <=> Phosphoenolpyruvate + D-Arabinose 5-phosphate + H2O (R03254, EC 2.5.1.55). Catalysed by 2-dehydro-3-deoxyphosphooctonate aldolase (KDO 8-P synthase): kdsA (HC248_02036).
Step 3: 3-Deoxy-D-manno-octulosonate 8-phosphate => 3-Deoxy-D-manno-octulosonate. 3-Deoxy-D-manno-octulosonate 8-phosphate + H2O <=> 3-Deoxy-D-manno-octulosonate + Orthophosphate (R03350, EC 3.1.3.45). Catalysed by 3-deoxy-D-manno-octulosonate 8-phosphate phosphatase (KDO 8-P phosphatase): kdsC (HC248_03529).
Step 4: 3-Deoxy-D-manno-octulosonate => CMP-3-deoxy-D-manno-octulosonate. CTP + 3-Deoxy-D-manno-octulosonate <=> Diphosphate + CMP-3-deoxy-D-manno-octulosonate (R03351, EC 2.7.7.38). Catalysed by 3-deoxy-manno-octulosonate cytidylyltransferase (CMP-KDO synthetase): kdsB (HC248_01649).

## dTDP-L-Rha biosynthesis, Glc-1P => dTDP-L-Rha (module M00793, complete in this genome)
Step 1: D-Glucose 1-phosphate => dTDP-glucose. dTTP + D-Glucose 1-phosphate <=> Diphosphate + dTDP-glucose (R02328, EC 2.7.7.24). Catalysed by glucose-1-phosphate thymidylyltransferase: rmlA_1 (HC248_01055), rmlA_2 (HC248_03137).
Step 2: dTDP-glucose => dTDP-4-oxo-6-deoxy-D-glucose. dTDP-glucose <=> dTDP-4-oxo-6-deoxy-D-glucose + H2O (R06513, EC 4.2.1.46). Catalysed by dTDP-glucose 4,6-dehydratase: rfbB_1 (HC248_01052), rfbB_2 (HC248_03139).
Step 3: dTDP-4-oxo-6-deoxy-D-glucose <=> dTDP-4-dehydro-beta-L-rhamnose (R06514, EC 5.1.3.13). Catalysed by dTDP-4-dehydrorhamnose 3,5-epimerase: rmlC_1 (HC248_01056), rmlC_2 (HC248_03136).
Step 4: dTDP-4-dehydro-beta-L-rhamnose => dTDP-L-rhamnose. dTDP-L-rhamnose + NADP+ <=> dTDP-4-dehydro-beta-L-rhamnose + NADPH + H+ (R02777, EC 1.1.1.133). Catalysed by dTDP-4-dehydrorhamnose reductase: rmlD (HC248_00277), rfbD_1 (HC248_01053), rfbD_3 (HC248_03138).

## UDP-GalNAcA biosynthesis, UDP-GlcNAc => UDP-GalNAcA (module M01036, complete in this genome)
Step 1: UDP-N-acetyl-alpha-D-glucosamine => UDP-N-acetyl-2-amino-2-deoxy-D-glucuronate. UDP-N-acetyl-alpha-D-glucosamine + 2 NAD+ + H2O <=> UDP-N-acetyl-2-amino-2-deoxy-D-glucuronate + 2 NADH + 2 H+ (R00421, EC 1.1.1.136). Catalysed by UDP-N-acetyl-D-glucosamine/UDP-N-acetyl-D-galactosamine dehydrogenase: wbpA (HC248_01050).
Step 2: UDP-N-acetyl-2-amino-2-deoxy-D-glucuronate <=> UDP-N-acetyl-D-galactosaminuronic acid (R08706, EC 5.1.3.45). Catalysed by UDP-N-acetylglucosamine/UDP-N-acetyl-alpha-D-glucosaminouronate 4-epimerase: wbgU (HC248_01051).
Step 3: From the substrate of step 1: UDP-N-acetyl-alpha-D-glucosamine <=> UDP-N-acetyl-D-galactosamine (R00418, EC 5.1.3.7). Catalysed by UDP-N-acetylglucosamine/UDP-N-acetyl-alpha-D-glucosaminouronate 4-epimerase: wbgU.
Step 4: UDP-N-acetyl-D-galactosamine => UDP-N-acetyl-D-galactosaminuronic acid. UDP-N-acetyl-D-galactosamine + 2 NAD+ + H2O <=> UDP-N-acetyl-D-galactosaminuronic acid + 2 NADH + 2 H+ (R06894, EC 1.1.1.-). Catalysed by UDP-N-acetyl-D-glucosamine/UDP-N-acetyl-D-galactosamine dehydrogenase: wbpA.

## UDP-MurNAc biosynthesis, anhMurNAc => UDP-MurNAc (module M00996, complete in this genome)
Step 1: 1,6-Anhydro-N-acetyl-beta-muramate => N-Acetylmuramic acid 6-phosphate. ATP + 1,6-Anhydro-N-acetyl-beta-muramate + H2O <=> ADP + N-Acetylmuramic acid 6-phosphate (R12755, EC 2.7.1.170). Catalysed by anhydro-N-acetylmuramic acid kinase: anmK (HC248_03089).
Step 2: N-Acetylmuramic acid 6-phosphate => N-Acetylmuramate. N-Acetylmuramic acid 6-phosphate + H2O <=> N-Acetylmuramate + Orthophosphate (R11785, EC 3.1.3.105). Catalysed by N-acetyl-D-muramate 6-phosphate phosphatase: mupP (HC248_00830).
Step 3: N-Acetylmuramate => N-Acetylmuramic acid alpha-1-phosphate. N-Acetylmuramate + ATP <=> N-Acetylmuramic acid alpha-1-phosphate + ADP (R11024, EC 2.7.1.221). Catalysed by N-acetylmuramate 1-kinase: amgK (HC248_03518).
Step 4: N-Acetylmuramic acid alpha-1-phosphate => UDP-N-acetylmuramate. N-Acetylmuramic acid alpha-1-phosphate + UTP <=> UDP-N-acetylmuramate + Diphosphate (R11025, EC 2.7.7.99). Catalysed by N-acetyl-alpha-D-muramate 1-phosphate uridylyltransferase: murU (HC248_03510).

## GDP-Man biosynthesis, Fru-6P => GDP-Man (module M01000, complete in this genome)
Step 1: D-Fructose 6-phosphate <=> D-Mannose 6-phosphate. D-Mannose 6-phosphate <=> D-Fructose 6-phosphate (R00772, EC 5.3.1.8). Catalysed by mannose-1-phosphate guanylyltransferase / mannose-6-phosphate isomerase: manC1 (HC248_00271).
Step 2: D-Mannose 6-phosphate <=> D-Mannose 1-phosphate (R01818, EC 5.4.2.8). Catalysed by phosphomannomutase: algC (HC248_02630).
Step 3: D-Mannose 1-phosphate => GDP-mannose. GTP + D-Mannose 1-phosphate <=> Diphosphate + GDP-mannose (R00885, EC 2.7.7.13). Catalysed by mannose-1-phosphate guanylyltransferase / mannose-6-phosphate isomerase: manC1.

## GDP-D-Rha biosynthesis, GDP-Man => GDP-D-Rha (module M01018, complete in this genome)
Step 1: GDP-mannose => GDP-4-dehydro-6-deoxy-D-mannose. GDP-mannose <=> GDP-4-dehydro-6-deoxy-D-mannose + H2O (R00888, EC 4.2.1.47). Catalysed by GDPmannose 4,6-dehydratase: gmd (HC248_00497).
Step 2: GDP-4-dehydro-6-deoxy-D-mannose => GDP-6-deoxy-D-mannose. GDP-6-deoxy-D-mannose + NAD+ <=> GDP-4-dehydro-6-deoxy-D-mannose + NADH + H+ (R03397, EC 1.1.1.281). Catalysed by GDP-4-dehydro-6-deoxy-D-mannose reductase: rmd (HC248_00496). Alternatively: GDP-6-deoxy-D-mannose + NADP+ <=> GDP-4-dehydro-6-deoxy-D-mannose + NADPH + H+ (R03399, EC 1.1.1.281). Catalysed by GDP-4-dehydro-6-deoxy-D-mannose reductase: rmd.

## UDP-Glc biosynthesis, Glc => UDP-Glc (module M00549, partly present)
Step 1: alpha-D-Glucose => alpha-D-Glucose 6-phosphate. ATP + alpha-D-Glucose <=> ADP + alpha-D-Glucose 6-phosphate (R01786, EC 2.7.1.2). Catalysed by glucokinase: glk (HC248_01450).
Step 2: alpha-D-Glucose 6-phosphate => D-Glucose 1-phosphate. Reaction R00959. No gene is listed for this step.
Step 3: D-Glucose 1-phosphate => UDP-glucose. UTP + D-Glucose 1-phosphate <=> Diphosphate + UDP-glucose (R00289, EC 2.7.7.9). Catalysed by UTP--glucose-1-phosphate uridylyltransferase: gtaB (HC248_00902).

## UDP-L-FucNAc biosynthesis, UDP-GlcNAc => UDP-L-FucNAc (module M00923, partly present)
Step 1: UDP-N-acetyl-alpha-D-glucosamine => UDP-2-acetamido-2,6-dideoxy-beta-L-arabino-hexos-4-ulose. UDP-N-acetyl-alpha-D-glucosamine <=> UDP-2-acetamido-2,6-dideoxy-beta-L-arabino-hexos-4-ulose + H2O (R09697, EC 4.2.1.115). Catalysed by UDP-N-acetylglucosamine 4,6-dehydratase: capD (HC248_00278).
Step 2: UDP-2-acetamido-2,6-dideoxy-beta-L-arabino-hexos-4-ulose => UDP-2-acetamido-2,6-dideoxy-beta-L-lyxo-4-hexulose. Reaction R12553. No gene is listed for this step.
Step 3: UDP-2-acetamido-2,6-dideoxy-beta-L-lyxo-4-hexulose => UDP-2-acetamido-2,6-dideoxy-beta-L-talose. Reaction R12552. No gene is listed for this step.
Step 4: UDP-2-acetamido-2,6-dideoxy-beta-L-talose <=> UDP-N-acetyl-beta-L-fucosamine (R10676, EC 5.1.3.28). Catalysed by UDP-N-acetyl-L-fucosamine synthase: wbpI (HC248_00279).

## GDP-DDmanHep biosynthesis, sedoheptulose-7P => GDP-DDmanHep (module M01028, partly present)
Step 1: Sedoheptulose 7-phosphate <=> D-glycero-alpha-D-manno-Heptose 7-phosphate (R09769, EC 5.3.1.28). Catalysed by D-sedoheptulose 7-phosphate isomerase: gmhA.
Step 2: D-glycero-alpha-D-manno-Heptose 7-phosphate => D-glycero-alpha-D-manno-Heptose 1,7-bisphosphate. Reaction R09770. No gene is listed for this step.
Step 3: D-glycero-alpha-D-manno-Heptose 1,7-bisphosphate => D-glycero-alpha-D-manno-Heptose 1-phosphate. D-glycero-alpha-D-manno-Heptose 1,7-bisphosphate + H2O <=> D-glycero-alpha-D-manno-Heptose 1-phosphate + Orthophosphate (R09771, EC 3.1.3.83). Catalysed by D-glycero-D-manno-heptose 1,7-bisphosphate phosphatase: HC248_03122.
Step 4: D-glycero-alpha-D-manno-Heptose 1-phosphate => GDP-D-glycero-alpha-D-manno-heptose. Reaction R09772. No gene is listed for this step.

## UDP-QuiNAc biosynthesis, UDP-GlcNAc => UDP-QuiNAc (module M01009, partly present)
Step 1: UDP-N-acetyl-alpha-D-glucosamine => UDP-2-acetamido-4-dehydro-2,6-dideoxyglucose. Reaction R10266. No gene is listed for this step.
Step 2: UDP-2-acetamido-4-dehydro-2,6-dideoxyglucose => UDP-2-acetamido-2,6-dideoxy-alpha-D-glucose. UDP-2-acetamido-4-dehydro-2,6-dideoxyglucose + NADPH + H+ <=> UDP-2-acetamido-2,6-dideoxy-alpha-D-glucose + NADP+ (R12556, EC 1.1.1.426). Catalysed by UDP-N-acetyl-alpha-D-quinovosamine dehydrogenase: gnu (HC248_00281). Alternatively: UDP-2-acetamido-4-dehydro-2,6-dideoxyglucose + NADH + H+ <=> UDP-2-acetamido-2,6-dideoxy-alpha-D-glucose + NAD+ (R12760, EC 1.1.1.426). Catalysed by UDP-N-acetyl-alpha-D-quinovosamine dehydrogenase: gnu.

## Further reactions
  CDP-4-dehydro-6-deoxy-D-glucose => CDP-4-dehydro-3,6-dideoxy-D-glucose. CDP-4-dehydro-3,6-dideoxy-D-glucose + NAD+ + H2O <=> CDP-4-dehydro-6-deoxy-D-glucose + NADH + H+ (R03391, EC 1.17.1.1). Catalysed by CDP-4-dehydro-6-deoxyglucose reductase, E3: ascD (HC248_02626).
  CDP-4-dehydro-6-deoxy-D-glucose => CDP-4-dehydro-3,6-dideoxy-D-glucose. CDP-4-dehydro-3,6-dideoxy-D-glucose + NADP+ + H2O <=> CDP-4-dehydro-6-deoxy-D-glucose + NADPH + H+ (R03392, EC 1.17.1.1). Catalysed by CDP-4-dehydro-6-deoxyglucose reductase, E3: ascD.
  UDP-glucose <=> UDP-alpha-D-galactose (R00291, EC 5.1.3.2). Catalysed by UDP-glucose 4-epimerase: lnpD (HC248_01071).
  alpha-D-Glucose 6-phosphate <=> D-Fructose 6-phosphate (R13199, EC 5.3.1.9). Catalysed by glucose-6-phosphate isomerase: pgi (HC248_02953).
  N-Acetyl-D-glucosamine => N-Acetyl-alpha-D-glucosamine 1-phosphate. N-Acetyl-D-glucosamine + ATP <=> N-Acetyl-alpha-D-glucosamine 1-phosphate + ADP (R08968, EC 2.7.1.162, 2.7.1.-). Catalysed by N-acetylmuramate 1-kinase: amgK.
  D-Fructose => D-Fructose 6-phosphate. ATP + D-Fructose <=> ADP + D-Fructose 6-phosphate (R00760, EC 2.7.1.4). Catalysed by fructokinase: scrK (HC248_02068).

## Modules complete in this genome
  CMP-KDO biosynthesis, ribulose-5P => CMP-KDO (M00063)
  ADP-LDmanHep biosynthesis, sedoheptulose-7P => ADP-LDmanHep (M00064)
  dTDP-L-Rha biosynthesis, Glc-1P => dTDP-L-Rha (M00793)
  UDP-GlcNAc biosynthesis, prokaryotes, Fru-6P => UDP-GlcNAc (M00909)
  UDP-MurNAc biosynthesis, Fru-6P => UDP-MurNAc (M00995)
  UDP-GalNAcA biosynthesis, UDP-GlcNAc => UDP-GalNAcA (M01036)
  UDP-MurNAc biosynthesis, anhMurNAc => UDP-MurNAc (M00996)
  GDP-Man biosynthesis, Fru-6P => GDP-Man (M01000)
  GDP-D-Rha biosynthesis, GDP-Man => GDP-D-Rha (M01018)
